A KEGG organism pathway
Organism: Metallosphaera sedula Ron 12/II (Prokaryotes > Archaea > Thermoproteota > Metallosphaera)
Projected from a reference pathway through KEGG orthologs, so not all of it need apply to this organism.

## Reaction sequence 1
1) Thiosulfate => Tetrathionate. 2 Thiosulfate + Decylubiquinone <=> Tetrathionate + Decylubiquinol (R07177, EC 1.8.5.2). Catalysed by thiosulfate dehydrogenase (quinone) small subunit: DFR88_04790; thiosulfate dehydrogenase (quinone) large subunit: DFR88_04795.
2) Tetrathionate => Sulfur + Thiosulfate + Sulfate. Tetrathionate + H2O <=> Thiosulfate + Sulfur + Sulfate + H+ (R13400, EC 3.12.1.-). Catalysed by tetrathionate hydrolase: DFR88_02535.

## Reaction sequence 2 (genes listed for only part of it)
1) Sulfate <=> Adenylyl sulfate. ATP + Sulfate <=> Diphosphate + Adenylyl sulfate (R00529, EC 2.7.7.4). Catalysed by sulfate adenylyltransferase: DFR88_01700.
2) Adenylyl sulfate => 3'-Phosphoadenylyl sulfate. Reaction R00509. No gene is listed for this step.
3) 3'-Phosphoadenylyl sulfate => Sulfite. Thioredoxin + 3'-Phosphoadenylyl sulfate <=> Thioredoxin disulfide + Sulfite + Adenosine 3',5'-bisphosphate (R02021, EC 1.8.4.8). Catalysed by phosphoadenosine phosphosulfate reductase: DFR88_01705.
4) Sulfite <=> Hydrogen sulfide. Hydrogen sulfide + 6 Oxidized ferredoxin + 3 H2O <=> Sulfite + 6 Reduced ferredoxin + 6 H+ (R00859, EC 1.8.7.1). Catalysed by sulfite reductase (ferredoxin): DFR88_01710.

## Further reactions
- O-Succinyl-L-homoserine + Hydrogen sulfide => Succinate + L-Homocysteine. O-Succinyl-L-homoserine + Hydrogen sulfide <=> L-Homocysteine + Succinate (R01288, EC 2.5.1.48). Catalysed by cystathionine gamma-synthase: DFR88_03215.
- Hydrogen sulfide => Polysulfide. n Hydrogen sulfide + n Quinone <=> Polysulfide + n Hydroquinone (R10152, EC 1.8.5.4). Catalysed by sulfide:quinone oxidoreductase: DFR88_01325, DFR88_03800, DFR88_04845, DFR88_07865, DFR88_11705.
- Methanethiol => Hydrogen sulfide. Methanethiol + Oxygen + H2O <=> Hydrogen sulfide + Formaldehyde + Hydrogen peroxide (R01851, EC 1.8.3.4). Catalysed by methanethiol oxidase: DFR88_01680.
- Thiosulfate => Sulfite. Thiosulfate + Cyanide ion <=> Sulfite + Thiocyanate (R01931, EC 2.8.1.1). Catalysed by thiosulfate/3-mercaptopyruvate sulfurtransferase: DFR88_00455, DFR88_04830.
- Sulfur => Hydrogen sulfide. Hydrogen sulfide + NAD+ <=> Sulfur + NADH + H+ (R10419, EC 1.8.1.18). Catalysed by CoA-dependent NAD(P)H sulfur oxidoreductase: DFR88_07755.
- Sulfur => Hydrogen sulfide. Hydrogen sulfide + NADP+ <=> Sulfur + NADPH + H+ (R10438, EC 1.8.1.18). Catalysed by CoA-dependent NAD(P)H sulfur oxidoreductase: DFR88_07755.

Name of this pathway: Sulfur metabolism - Metallosphaera sedula Ron 12/II
KEGG pathway mpru00920
Class: Metabolism > Energy metabolism

Sulfur is an essential element for life and the metabolism of organic sulfur compounds plays an important role in the global sulfur cycle. Sulfur occurs in various oxidation states ranging from +6 in sulfate to -2 in sulfide (H2S). Sulfate reduction can occur in both an energy consuming assimilatory pathway and an energy producing dissimilatory pathway. The assimilatory pathway, which is found in a wide range of organisms, produces reduced sulfur compounds for the biosynthesis of S-containing amino acids and does not lead to direct excretion of sulfide. In the dissimilatory pathway, which is restricted to obligatory anaerobic bacterial and archaeal lineages, sulfate (or sulfur) is the terminal electron acceptor of the respiratory chain producing large quantities of inorganic sulfide. Both pathways start from the activation of sulfate by reaction with ATP to form adenylyl sulfate (APS). In the assimilatory pathway APS is converted to 3'-phosphoadenylyl sulfate (PAPS) and then reduced to sulfite, and sulfite is further reduced to sulfide by the assimilatory sulfite reductase. In the dissimilatory pathway APS is directly reduced to sulfite, and sulfite is further reduced to sulfide by the dissimilatory sulfite reductase. The capacity for oxidation of sulfur is quite widespread among bacteria and archaea, comprising phototrophs and chemolithoautotrophs. The SOX (sulfur-oxidation) system is a well-known sulfur oxidation pathway and is found in both photosynthetic and non-photosynthetic sulfur-oxidizing bacteria. Green sulfur bacteria and purple sulfur bacteria carry out anoxygenic photosynthesis with reduced sulfur compounds such as sulfide and elemental sulfur, as well as thiosulfate (in some species with the SOX system), as the electron donor for photoautotrophic growth. In some chemolithoautotrophic sulfur oxidizers (such as Thiobacillus denitrificans), it has been suggested that dissimilatory sulfur reduction enzymes operate in the reverse direction, forming a sulfur oxidation pathway from sulfite to APS and then to sulfate.

## Modules complete in this genome
- Sulfur oxidation, tetrathionate intermediate (S4I) pathway, thiosulfate => sulfur + sulfate + thiosulfate (M00984)
- Sulfur reduction, sulfur => sulfide (M00986)
